iJN1462 (nk17111025-hub/ATCC23270-GEM): Methylglyoxal Metabolism
Organism: Pseudomonas putida KT2440
3 reactions and 2 genes.
The model file names no subsystems; reactions are grouped by the subsystem or pathway that their identifiers have in BiGG, VMH, KEGG or MetaCyc, so a group may be only a fragment of its pathway.

1. Aminoacetoneoxygen oxidoreductase deaminating flavin containing, EC 1.4.3.21, 1.4.3.4, 1.4.3.6
   Aminoacetone + H2O + O2 => Hydrogen_peroxide + Methylglyoxal + Ammonium  (cytosol)

2. lactoylglutathione lyase, EC 4.4.1.5
   Reduced_glutathione + Methylglyoxal => R S Lactoylglutathione  (cytosol)
   Genes: gloA [PP_3766]

3. hydroxyacylglutathione hydrolase, EC 3.1.2.6
   H2O + R S Lactoylglutathione => Reduced_glutathione + H + D_Lactate  (cytosol)
   Genes: gloB [PP_4144]